One subsystem of ModelinRefCondition_2mecdp (SystemsBioinformatics/cbmpy), a genome-scale metabolic model of an organism or community that the file does not name: 3 reactions.
The model file names no subsystems; reactions are grouped by the subsystem or pathway that their identifiers have in BiGG, VMH, KEGG or MetaCyc, so a group may be only a fragment of its pathway.

reaction | equation | compartment | EC | gene rule | PMID
glucosylglycerol-phosphate synthase | Glycerol 3-phosphate + ADPglucose → ADP + H+ + 2-(beta-D-Glucosyl)-sn-glycerol 3-phosphate | cytosol | 2.4.1.213 | - | -
glucosylglycerol 3-phosphatase | H2O + 2-(beta-D-Glucosyl)-sn-glycerol 3-phosphate → Phosphate + 2-(beta-D-Glucosyl)-sn-glycerol | cytosol | 3.1.3.69 | - | -
alpha-glucosidase | H2O + Maltose → 2 D-Glucose | cytosol | 3.2.1.20 | - | -

Subsystem: Starch and sucrose metabolism